Oxidative phosphorylation - Spirosoma sp. SC4-14
KEGG pathway spio00190
Organism: Spirosoma sp. SC4-14 (Prokaryotes > Bacteria > Bacteroidota > Spirosoma)
Genes are placed on KEGG's reference pathway by orthology. The organism may not use every step.
Only part of this genome's gene assignments is listed here.
Class: Metabolism > Energy metabolism

## Reactions
  Ubiquinone + NADH + H+ => Ubiquinol + NAD+. Ubiquinone + NADH + H+ + 4 H+ <=> Ubiquinol + NAD+ + 4 H+ (R11945, EC 7.1.1.2). Catalysed by NADH-quinone oxidoreductase subunit D: WBJ53_01285, nuoD (WBJ53_02630); NADH-quinone oxidoreductase subunit F: nuoF (WBJ53_02620); NADH-quinone oxidoreductase subunit H: nuoH (WBJ53_02610); NADH-quinone oxidoreductase subunit K: nuoK (WBJ53_31275); NADH-quinone oxidoreductase subunit L: WBJ53_29340.

## Other genes on the map
  ppk1 (WBJ53_19490): polyphosphate kinase [K00937; EC 2.7.4.1]
  ppk1 (WBJ53_25745): polyphosphate kinase [K00937; EC 2.7.4.1]
  atpD (WBJ53_02480): F-type H+/Na+-transporting ATPase subunit beta [K02112; EC 7.1.2.2, 7.2.2.1]
  atpD (WBJ53_12075): F-type H+/Na+-transporting ATPase subunit beta [K02112; EC 7.1.2.2, 7.2.2.1]
  atpH (WBJ53_26865): F-type H+-transporting ATPase subunit delta [K02113]
  cyoE (WBJ53_01435): heme o synthase [K02257; EC 2.5.1.141]
  WBJ53_01440: cytochrome c oxidase subunit 3 [K02276; EC 7.1.1.9]

## Modules complete in this genome
  NADH:quinone oxidoreductase, prokaryotes (M00144)
  Cytochrome c oxidase, prokaryotes (M00155)
  F-type ATPase, prokaryotes and chloroplasts (M00157)
